Phosphatidylcholine Biosynthesis PC(14:1(9Z)/16:1(9Z)) (SMP0014249, PW015120)

Organism: Homo sapiens
Category: Metabolite Pathway / Metabolic

Summary
Phosphatidylcholines (PC) are a class of phospholipids that incorporate a phosphocholine headgroup into a diacylglycerol backbone. They are the most abundant phospholipid in eukaryotic cell membranes and has both structural and signalling roles. In eukaryotes, there exist two phosphatidylcholine biosynthesis pathways: the Kennedy pathway and the methylation pathway. The Kennedy pathway begins with the direct phosphorylation of free choline into phosphocholine followed by conversion into CDP-choline and subsequently phosphatidylcholine. It is the major synthesis route in animals. The methylation pathway involves the 3 successive methylations of phosphatidylethanolamine to form phosphatidylcholine. The first reaction of the Kennedy pathway involves the cytosol-localized enzyme choline/ethanolamine kinase catalyzing the conversion of choline into phosphocholine. Second, choline-phosphate cytidylyltransferase, localized to the endoplasmic reticulum membrane, catalyzes the conversion of phosphocholine to CDP-choline. Last, choline/ethanolaminephosphotransferase catalyzes phosphatidylcholine biosynthesis from CDP-choline. It requires either magnesium or manganese ions as cofactors. A parallel Kennedy pathway forms phosphatidylethanolamine from ethanolamine - the only difference being a different enzyme, ethanolamine-phosphate cytidylyltransferase, catalyzing the second step. Phosphatidylethanolamine is also synthesized from phosphatidylserine in the mitochondrial membrane by phosphatidylserine decarboxylase. Phosphatidylethanolamine funnels into the methylation pathway in which phosphatidylethanolamine N-methyltransferase (PEMT) then catalyzes three sequential N-methylation steps to convert phosphatidylethanolamine to phosphatidylcholine. PEMT uses S-adenosyl-L-methionine as a methyl donor.

Proteins
Phosphatidylethanolamine N-methyltransferase (PEMT, Q9UBM1); Phosphatidylserine decarboxylase proenzyme (PISD, Q9UG56); Ethanolamine-phosphate cytidylyltransferase (PCYT2, Q99447); Choline/ethanolaminephosphotransferase 1 (CEPT1, Q9Y6K0); Choline kinase alpha (CHKA, P35790); Choline-phosphate cytidylyltransferase A (PCYT1A, P49585)

Metabolites
Adenosine diphosphate; Adenosine triphosphate; CDP-Choline; CDP-Ethanolamine; Carbon dioxide; Choline; Cytidine monophosphate; Cytidine triphosphate; DG(14:1(9Z)/16:1(9Z)/0:0); Ethanolamine; Hydrogen Ion; O-Phosphoethanolamine; PC(14:1(9Z)/16:1(9Z)); PE(14:1(9Z)/16:1(9Z)); PE-NMe(14:1(9Z)/16:1(9Z)); PE-NMe2(14:1(9Z)/16:1(9Z)); PS(14:1(9Z)/16:1(9Z)); Phosphorylcholine; Pyrophosphate; S-Adenosylhomocysteine; S-Adenosylmethionine

Reactions and transport
1. PS(14:1(9Z)/16:1(9Z)) => PE(14:1(9Z)/16:1(9Z)) + Carbon dioxide; enzyme: Phosphatidylserine decarboxylase proenzyme (PISD)
2. PE(14:1(9Z)/16:1(9Z)) + S-Adenosylmethionine => S-Adenosylhomocysteine + PE-NMe(14:1(9Z)/16:1(9Z)); enzyme: Phosphatidylethanolamine N-methyltransferase (PEMT)
3. PE-NMe(14:1(9Z)/16:1(9Z)) + S-Adenosylmethionine => S-Adenosylhomocysteine + PE-NMe2(14:1(9Z)/16:1(9Z)); enzyme: Phosphatidylethanolamine N-methyltransferase (PEMT); EC 2.1.1.71
4. PE-NMe2(14:1(9Z)/16:1(9Z)) + S-Adenosylmethionine => S-Adenosylhomocysteine + PC(14:1(9Z)/16:1(9Z)); enzyme: Phosphatidylethanolamine N-methyltransferase (PEMT); EC 2.1.1.71
5. Ethanolamine + Adenosine triphosphate => Adenosine diphosphate + Hydrogen Ion + O-Phosphoethanolamine; enzyme: Choline kinase alpha (CHKA); EC 2.7.1.82
6. Cytidine triphosphate + O-Phosphoethanolamine => CDP-Ethanolamine + Pyrophosphate; enzyme: Ethanolamine-phosphate cytidylyltransferase (PCYT2); EC 2.7.7.14
7. CDP-Ethanolamine + DG(14:1(9Z)/16:1(9Z)/0:0) => Cytidine monophosphate + PE(14:1(9Z)/16:1(9Z)); enzyme: Choline/ethanolaminephosphotransferase 1 (CEPT1)
8. Choline + Adenosine triphosphate => Adenosine diphosphate + Phosphorylcholine; enzyme: Choline kinase alpha (CHKA)
9. Cytidine triphosphate + Phosphorylcholine => CDP-Choline + Pyrophosphate; enzyme: Choline-phosphate cytidylyltransferase A (PCYT1A); EC 2.7.7.15
10. CDP-Choline + DG(14:1(9Z)/16:1(9Z)/0:0) => Cytidine monophosphate + Hydrogen Ion + PC(14:1(9Z)/16:1(9Z)); enzyme: Choline/ethanolaminephosphotransferase 1 (CEPT1)

References
PMID 19915674, PMID 22791820, PMID 10893425, PMID 24387990, PMID 24387991, PMID 7918629, PMID 9083101, PMID 14702039